GCA_029023865.1 (dienerlab/2026_strain_course): pyrimidine deoxyribonucleotide phosphorylation
Organism: an organism or community that the file does not name
20 reactions and 4 genes.

reaction | equation | compartment | EC | gene rule | PMID
rxn00107_c0: ATP:2'-deoxy-5-hydroxymethylcytidine-5'-diphosphate phosphotransferase | ATP + 2'-Deoxy-5-hydroxymethylcytidine-5'-diphosphate ⇌ ADP + 2'-Deoxy-5-hydroxymethylcytidine-5'-triphosphate | cytosol | 2.7.4.6 | - | -
rxn00108_c0: ATP:5-hydroxymethyldeoxycytidylate phosphotransferase | ADP + 2'-Deoxy-5-hydroxymethylcytidine-5'-diphosphate ⇌ H+ + ATP + 5-Hydroxymethyldeoxycytidylate | cytosol | 2.7.4.12, 2.7.4.13, 2.7.4.9 | CP118969_1_400 | -
rxn00117_c0: ATP:UDP phosphotransferase | ATP + UDP ⇌ ADP + UTP | cytosol | 2.7.4.6 | - | -
rxn00119_c0: ATP:UMP phosphotransferase | H+ + ATP + UMP ⇌ ADP + UDP | cytosol | 2.7.4.22, 2.7.4.14 | CP118969_1_2247 or CP118969_1_709 | -
rxn00237_c0: ATP:GDP phosphotransferase | ATP + GDP ⇌ ADP + GTP | cytosol | 2.7.4.6 | - | -
rxn00238_c0: ATP:nucleoside-diphosphate phosphotransferase | ATP + NDP ⇌ ADP + NTP | cytosol | 2.7.4.6 | - | -
rxn00364_c0: ATP:CMP phosphotransferase | H+ + ATP + CMP → ADP + CDP | cytosol | 2.7.4.22, 2.7.4.14 | CP118969_1_2247 or CP118969_1_709 | -
rxn00409_c0: ATP:CDP phosphotransferase | ATP + CDP ⇌ ADP + CTP | cytosol | 2.7.4.6 | - | -
rxn00515_c0: ATP:IDP phosphotransferase | ATP + IDP ⇌ ADP + ITP | cytosol | 2.7.4.6 | - | -
rxn00839_c0: ATP:dADP phosphotransferase | ATP + dADP ⇌ ADP + dATP | cytosol | 2.7.4.6 | - | -
rxn01219_c0: ATP:dCMP phosphotransferase | H+ + ATP + dCMP ⇌ ADP + dCDP | cytosol | 2.7.4.22, 2.7.4.14 | CP118969_1_2247 or CP118969_1_709 | -
rxn01673_c0: ATP:dCDP phosphotransferase | ATP + dCDP ⇌ ADP + dCTP | cytosol | 2.7.4.6 | - | -
rxn01509_c0: ATP:(d)GMP phosphotransferase | H+ + ATP + dGMP ⇌ ADP + dGDP | cytosol | 2.7.4.12, 2.7.4.13, 2.7.4.9 | CP118969_1_2110 or CP118969_1_400 | -
rxn01353_c0: ATP:dGDP phosphotransferase | ATP + dGDP ⇌ ADP + dGTP | cytosol | 2.7.4.6 | - | -
rxn01513_c0: ATP:dTMP phosphotransferase | H+ + ATP + dTMP ⇌ ADP + dTDP | cytosol | 2.7.4.12, 2.7.4.13, 2.7.4.9 | CP118969_1_400 | -
rxn01512_c0: ATP:dTDP phosphotransferase | ATP + dTDP ⇌ ADP + TTP | cytosol | 2.7.4.6 | - | -
rxn01517_c0: ATP:dUMP phosphotransferase | H+ + ATP + dUMP ⇌ ADP + dUDP | cytosol | 2.7.4.12, 2.7.4.13, 2.7.4.9 | CP118969_1_400 | -
rxn01678_c0: ATP:dUDP phosphotransferase | ATP + dUDP ⇌ ADP + dUTP | cytosol | 2.7.4.6 | - | -
rxn02517_c0: ATP:dIDP phosphotransferase | ATP + dIDP ⇌ ADP + dITP | cytosol | 2.7.4.6 | - | -
rxn06630_c0: ATP:deoxynucleoside-phosphate phosphotransferase | ATP + Deoxynucleoside phosphate ⇌ ADP + Deoxynucleoside diphosphate | cytosol | 2.7.4.25, 2.7.4.14, 2.7.4.13 | CP118969_1_400 or CP118969_1_709 | -